Lipoic acid metabolism - Chromobacterium phragmitis IIBBL 112-1
KEGG pathway chri00785
Organism: Chromobacterium phragmitis IIBBL 112-1 (Prokaryotes > Bacteria > Betaproteobacteria > Chromobacterium)
The steps and any description are KEGG's general ones. This genome's genes are matched to them by orthology.
Class: Metabolism > Metabolism of cofactors and vitamins

## Pyruvate oxidation, pyruvate => acetyl-CoA (module M00307, complete in this genome)
1. Pyruvate + Thiamin diphosphate => 2-(alpha-Hydroxyethyl)thiamine diphosphate. Pyruvate + Thiamin diphosphate <=> 2-(alpha-Hydroxyethyl)thiamine diphosphate + CO2 (R00014, EC 1.2.4.1). Catalysed by pyruvate dehydrogenase E1 component: aceE (DK842_06675).
2. 2-(alpha-Hydroxyethyl)thiamine diphosphate + Enzyme N6-(lipoyl)lysine <=> [Dihydrolipoyllysine-residue acetyltransferase] S-acetyldihydrolipoyllysine + Thiamin diphosphate (R03270, EC 1.2.4.1). Catalysed by pyruvate dehydrogenase E1 component: aceE.
3. [Dihydrolipoyllysine-residue acetyltransferase] S-acetyldihydrolipoyllysine => Acetyl-CoA + Enzyme N6-(dihydrolipoyl)lysine. Acetyl-CoA + Enzyme N6-(dihydrolipoyl)lysine <=> CoA + [Dihydrolipoyllysine-residue acetyltransferase] S-acetyldihydrolipoyllysine (R02569, EC 2.3.1.12). Catalysed by pyruvate dehydrogenase E2 component (dihydrolipoyllysine-residue acetyltransferase): aceF (DK842_06670).
  Alternative to steps 1-3: Pyruvate => Acetyl-CoA. Pyruvate + CoA + NAD+ <=> Acetyl-CoA + CO2 + NADH + H+ (R00209, EC 1.2.1.104). Catalysed by pyruvate dehydrogenase E1 component: aceE; dihydrolipoyl dehydrogenase: lpdA (DK842_06665), lpdA (DK842_12920), DK842_17305; pyruvate dehydrogenase E2 component (dihydrolipoyllysine-residue acetyltransferase): aceF.
4. Enzyme N6-(dihydrolipoyl)lysine <=> Enzyme N6-(lipoyl)lysine. Enzyme N6-(dihydrolipoyl)lysine + NAD+ <=> Enzyme N6-(lipoyl)lysine + NADH + H+ (R07618, EC 1.8.1.4). Catalysed by dihydrolipoyl dehydrogenase: lpdA, DK842_17305.

## Lipoic acid biosynthesis, plants and bacteria, octanoyl-ACP => dihydrolipoyl-E2/H (module M00881, complete in this genome)
1. Octanoyl-[acp] => [Lipoyl-carrier protein E2]-N6-octanoyl-L-lysine. Octanoyl-[acp] + Lipoyl-carrier protein E2 <=> [Lipoyl-carrier protein E2]-N6-octanoyl-L-lysine + Acyl-carrier protein (R12427, EC 2.3.1.181). Catalysed by lipoyl(octanoyl) transferase: DK842_00390.
2. [Lipoyl-carrier protein E2]-N6-octanoyl-L-lysine => Enzyme N6-(dihydrolipoyl)lysine. [Lipoyl-carrier protein E2]-N6-octanoyl-L-lysine + [Fe-S] cluster scaffold protein carrying a [4Fe-4S]2+ cluster + 2 S-Adenosyl-L-methionine + 2 Reduced [2Fe-2S] ferredoxin + 8 H+ <=> Enzyme N6-(dihydrolipoyl)lysine + [Fe-S] cluster scaffold protein + 2 Hydrogen sulfide + 4 Fe2+ + 2 L-Methionine + 2 5'-Deoxyadenosine + 2 Oxidized [2Fe-2S] ferredoxin (R12423, EC 2.8.1.8). Catalysed by lipoyl synthase: lipA (DK842_00395).
3. From the substrate of step 1: Octanoyl-[acp] => [Glycine cleavage system H]-N6-octanoyl-L-lysine. Octanoyl-[acp] + Glycine cleavage system H <=> [Glycine cleavage system H]-N6-octanoyl-L-lysine + Acyl-carrier protein (R12428, EC 2.3.1.181). Catalysed by lipoyl(octanoyl) transferase: DK842_00390.
4. [Glycine cleavage system H]-N6-octanoyl-L-lysine => Dihydrolipoylprotein. [Glycine cleavage system H]-N6-octanoyl-L-lysine + [Fe-S] cluster scaffold protein carrying a [4Fe-4S]2+ cluster + 2 S-Adenosyl-L-methionine + 2 Reduced [2Fe-2S] ferredoxin + 8 H+ <=> Dihydrolipoylprotein + [Fe-S] cluster scaffold protein + 2 Hydrogen sulfide + 4 Fe2+ + 2 L-Methionine + 2 5'-Deoxyadenosine + 2 Oxidized [2Fe-2S] ferredoxin (R12424, EC 2.8.1.8). Catalysed by lipoyl synthase: lipA.

## Glycine cleavage system (module M00621, complete in this genome)
1. Glycine + Lipoylprotein <=> [Protein]-S8-aminomethyldihydrolipoyllysine + CO2 (R03425, EC 1.4.4.2). Catalysed by glycine cleavage system P protein (glycine dehydrogenase): gcvP (DK842_02095).
2. [Protein]-S8-aminomethyldihydrolipoyllysine + Tetrahydrofolate <=> Dihydrolipoylprotein + 5,10-Methylenetetrahydrofolate + Ammonia (R04125, EC 2.1.2.10). Catalysed by glycine cleavage system T protein (aminomethyltransferase): gcvT (DK842_02105).
3. Dihydrolipoylprotein <=> Lipoylprotein. Dihydrolipoylprotein + NAD+ <=> Lipoylprotein + NADH + H+ (R03815, EC 1.8.1.4). Catalysed by dihydrolipoyl dehydrogenase: lpdA, DK842_17305.
4. From the substrate of step 2: Glycine + Tetrahydrofolate => Ammonia + 5,10-Methylenetetrahydrofolate. Glycine + Tetrahydrofolate + NAD+ <=> 5,10-Methylenetetrahydrofolate + Ammonia + CO2 + NADH + H+ (R01221, EC 1.4.1.27). Catalysed by glycine cleavage system P protein (glycine dehydrogenase): gcvP; dihydrolipoyl dehydrogenase: lpdA, DK842_17305; glycine cleavage system T protein (aminomethyltransferase): gcvT; glycine cleavage system H protein: gcvH (DK842_02100).

## Further reactions
  2-Oxoglutarate + Thiamin diphosphate => 3-Carboxy-1-hydroxypropyl-ThPP. 2-Oxoglutarate + Thiamin diphosphate <=> 3-Carboxy-1-hydroxypropyl-ThPP + CO2 (R00621, EC 1.2.4.2). Catalysed by 2-oxoglutarate dehydrogenase E1 component: sucA (DK842_12905).
  3-Carboxy-1-hydroxypropyl-ThPP + Enzyme N6-(lipoyl)lysine <=> [Dihydrolipoyllysine-residue succinyltransferase] S-succinyldihydrolipoyllysine + Thiamin diphosphate (R03316, EC 1.2.4.2). Catalysed by 2-oxoglutarate dehydrogenase E1 component: sucA.
  [Dihydrolipoyllysine-residue succinyltransferase] S-glutaryldihydrolipoyllysine => Enzyme N6-(dihydrolipoyl)lysine + Glutaryl-CoA. Glutaryl-CoA + Enzyme N6-(dihydrolipoyl)lysine <=> CoA + [Dihydrolipoyllysine-residue succinyltransferase] S-glutaryldihydrolipoyllysine (R02571, EC 2.3.1.61). Catalysed by 2-oxoglutarate dehydrogenase E2 component (dihydrolipoamide succinyltransferase): DK842_12910.
  [Dihydrolipoyllysine-residue succinyltransferase] S-succinyldihydrolipoyllysine => Succinyl-CoA + Enzyme N6-(dihydrolipoyl)lysine. Succinyl-CoA + Enzyme N6-(dihydrolipoyl)lysine <=> CoA + [Dihydrolipoyllysine-residue succinyltransferase] S-succinyldihydrolipoyllysine (R02570, EC 2.3.1.61). Catalysed by 2-oxoglutarate dehydrogenase E2 component (dihydrolipoamide succinyltransferase): DK842_12910.

## Modules complete in this genome
  Glycine cleavage system (M00621)
  Pyruvate oxidation, pyruvate => acetyl-CoA (M00307)
  Lipoic acid biosynthesis, plants and bacteria, octanoyl-ACP => dihydrolipoyl-E2/H (M00881)
